One subsystem of P3_D2 (Mvgnu/glyclact), a genome-scale metabolic model of an organism or community that the file does not name: 23 reactions and 18 genes.
The model file names no subsystems; reactions are grouped by the subsystem or pathway that their identifiers have in BiGG, VMH, KEGG or MetaCyc, so a group may be only a fragment of its pathway.

reaction | equation | compartment | EC | gene rule | PMID
3-hydroxyisobutyryl-CoA hydrolase | (S)-3-Hydroxyisobutyryl-CoA + H2O => 3-Hydroxy-2-methylpropanoate + CoA + H+ | cytosol | 3.1.2.4 | HCFLCFEL_03445 | -
3-hydroxyisobutyrate dehydrogenase | 3-Hydroxy-2-methylpropanoate + NAD+ => H+ + (S)-Methylmalonate semialdehyde + NADH | cytosol | 1.1.1.35 | HCFLCFEL_01013 | -
L 3 aminoisobutyrate transaminase | L-Alanine + (S)-Methylmalonate semialdehyde <=> L-3-Amino-isobutanoate + Pyruvate | cytosol | - | HCFLCFEL_01941 | -
2-aceto-2-hydroxybutanoate synthase | 2-Oxobutanoate + H+ + Pyruvate => (S)-2-Aceto-2-hydroxybutanoate + CO2 | cytosol | 2.2.1.6 | HCFLCFEL_01131 or HCFLCFEL_01132 or HCFLCFEL_03592 | -
Ketol-acid reductoisomerase (2-Acetolactate) | (S)-2-Aceto-2-hydroxybutanoate + H+ + NADPH <=> (R)-2,3-Dihydroxy-3-methylpentanoate + NADP+ | cytosol | 1.1.1.86 | HCFLCFEL_01130 | -
Dihydroxy-acid dehydratase (2,3-dihydroxy-3-methylpentanoate) | (R)-2,3-Dihydroxy-3-methylpentanoate => (S)-3-Methyl-2-oxopentanoate + H2O | cytosol | 4.2.1.9 | HCFLCFEL_01133 | -
Isoleucine transaminase | 2-Oxoglutarate + L-Isoleucine <=> (S)-3-Methyl-2-oxopentanoate + L-Glutamate | cytosol | 2.6.1.42 | HCFLCFEL_01122 | -
Leucine transaminase | 2-Oxoglutarate + L-Leucine <=> 4-Methyl-2-oxopentanoate + L-Glutamate | cytosol | 2.6.1.42, 2.6.1.6, 2.6.1.67 | HCFLCFEL_01122 | -
Valine transaminase | 2-Oxoglutarate + L-Valine <=> 3-Methyl-2-oxobutanoate + L-Glutamate | cytosol | 2.6.1.42, 2.6.1.6 | HCFLCFEL_01122 | -
2-isopropylmalate synthase | 3-Methyl-2-oxobutanoate + Acetyl-CoA + H2O => 3-Carboxy-3-hydroxy-4-methylpentanoate + CoA + H+ | cytosol | 2.3.3.13 | HCFLCFEL_02330 | -
2-isopropylmalate hydratase | 2-Isopropylmaleate + H2O <=> 3-Carboxy-3-hydroxy-4-methylpentanoate | cytosol | 4.2.1.33 | HCFLCFEL_01096 and HCFLCFEL_01097 | -
Valine-pyruvate aminotransferase | 3-Methyl-2-oxobutanoate + L-Alanine <=> Pyruvate + L-Valine | cytosol | 2.6.1.66 | HCFLCFEL_00116 | -
Acetolactate synthase | H+ + 2 Pyruvate => (S)-2-Acetolactate + CO2 | cytosol | 2.2.1.6 | HCFLCFEL_03592 or (HCFLCFEL_01131 and HCFLCFEL_01132) | -
Ketol-acid reductoisomerase (2,3-dihydroxy-3-methylbutanoate) | (R)-2,3-Dihydroxy-3-methylbutanoate + NADP+ <=> (S)-2-Acetolactate + H+ + NADPH | cytosol | 1.1.1.383, 1.1.1.86 | HCFLCFEL_01130 | -
Acyl CoA dehydrogenase  isobutyryl CoA | 2 Isobutyryl-CoA + O2 => 2 2-Methylprop-2-enoyl-CoA + 2 H2O | cytosol | 1.3.99.2 | HCFLCFEL_01118 or HCFLCFEL_03833 | -
Dihydroxy-acid dehydratase (2,3-dihydroxy-3-methylbutanoate) | (R)-2,3-Dihydroxy-3-methylbutanoate => 3-Methyl-2-oxobutanoate + H2O | cytosol | 4.2.1.9 | HCFLCFEL_01133 | -
3-isopropylmalate dehydrogenase | 3-Carboxy-2-hydroxy-4-methylpentanoate + NAD+ => 3-Carboxy-4-methyl-2-oxopentanoate + H+ + NADH | cytosol | 1.1.1.85 | HCFLCFEL_01123 | -
2-Oxo-4-methyl-3-carboxypentanoate decarboxylation | 3-Carboxy-4-methyl-2-oxopentanoate + H+ => 4-Methyl-2-oxopentanoate + CO2 | cytosol | 1.1.1.85 | none (spontaneous) | -
3-isopropylmalate dehydratase | 3-Carboxy-2-hydroxy-4-methylpentanoate <=> 2-Isopropylmaleate + H2O | cytosol | 4.2.1.33 | HCFLCFEL_01096 and HCFLCFEL_01097 | -
MB2CFO | FAD + 2-methylbutanoyl-CoA => Trans-2-Methylbut-2-enoyl-CoA + FADH2 + 4 H+ | cytosol | - | HCFLCFEL_01118 | -
Methylmalonate semialdehyde dehydrogenase | 2-Methyl-3-oxopropanoate + CoA + NAD+ => CO2 + NADH + Propanoyl-CoA | cytosol | 1.2.1.27 | HCFLCFEL_03291 | -
L-threonine deaminase | L-Threonine => 2-Oxobutanoate + Ammonium | cytosol | 4.3.1.19 | HCFLCFEL_03592 or HCFLCFEL_03741 | -
Isoleucine biosynthesi step i | 2-Oxobutanoate + Hydroxy ethyl Thiamin diphosphate => (S)-2-Aceto-2-hydroxybutanoate + Thiamine diphosphate | cytosol | - | HCFLCFEL_03592 | -

Subsystem: Valine, leucine, and isoleucine metabolism